Biosynthesis of various plant secondary metabolites - Acinetobacter baumannii AB0057
KEGG pathway abn00999
Organism: Acinetobacter baumannii AB0057 (Prokaryotes > Bacteria > other Gammaproteobacteria > Acinetobacter)
The steps and any description are KEGG's general ones. This genome's genes are matched to them by orthology.
Class: Metabolism > Biosynthesis of other secondary metabolites

## Reactions
L-Methionine => S-Adenosyl-L-methionine. Orthophosphate + Diphosphate + S-Adenosyl-L-methionine <=> ATP + L-Methionine + H2O (R00177, EC 2.5.1.6). Catalysed by S-adenosylmethionine synthetase: AB57_1761.
3-Dehydroshikimate => 3,5-Dehydroshikimate. 3-Dehydroshikimate + NADP+ <=> 3,5-Dehydroshikimate + NADPH + H+ (R12885, EC 1.1.1.25). Catalysed by shikimate dehydrogenase: AB57_3561.
